Pathway: Mycolic acid biosynthesis - Chlamydia psittaci 08DC60
KEGG pathway cht00074
Organism: Chlamydia psittaci 08DC60 (Prokaryotes > Bacteria > Chlamydiota > Chlamydia)
Genes are placed on KEGG's reference pathway by orthology. The organism may not use every step.
Class: Metabolism > Lipid metabolism

Mycolic acids are alpha-alkyl, beta-hydroxy long-chain fatty acids, which are essential components of the cell walls of mycobacteria and related bacteria such as Nocardia and Rhodococcus. The structures of mycolic acids are composed of a meromycolic chain and an alpha-branch. Functional groups and carbon chain lengths vary depending on the genus, species and strain levels of bacteria. Corynebacteria also synthesize mycolic acids, called corynomycolic acids, which are shorter and less modified than mycobacterial mycolic acids. In mycobacteria, the biosynthetic pathway starts with de novo synthesis and elongation of fatty acids by FAS I and FAS II, respectively. FAS II products undergo further elongation, desaturation and modification to produce meromycolic acids, while carboxylation of very-long-chain acyl-CoA further elongated by FAS I yields carboxyacyl-CoA (alpha-branch). Mycolic beta-ketoester formed by condensation of the activated meromycolic chain and the carboxylated acyl chain, upon reduction, leads to the mature mycolate, TMM (trehalose monomycolate). Mycolyltransferase (Ag85) then catalyzes the transfer of a mycolate from TMM to the cell wall arabinogalactan and to other TMMs to form mAGP and TDM (trehalose dimycolate), respectively.

## Reactions
- Malonyl-CoA + Acyl-carrier protein => Malonyl-[acyl-carrier protein]. Malonyl-CoA + Acyl-carrier protein <=> CoA + Malonyl-[acyl-carrier protein] (R01626, EC 2.3.1.39). Catalysed by [acyl-carrier-protein] S-malonyltransferase: fabD (CPS0D_0532).
- Apo-[acyl-carrier protein] => Acyl-carrier protein. CoA + Apo-[acyl-carrier protein] <=> Adenosine 3',5'-bisphosphate + Acyl-carrier protein (R01625, EC 2.7.8.7). Catalysed by holo-[acyl-carrier protein] synthase: acpS (CPS0D_0514).

## Other genes on the map
- acpP (CPS0D_0534): acyl carrier protein [K02078]
